ecModel_batch_improved (Yeast-Species-GEMs, ec_yHMPu5000034710_Kluyveromyces_dobzhanskii_GEM): Biosynthesis of secondary metabolites (part 4 of 6)
Organism: an organism that the file does not name
930 reactions and 256 genes.

reaction | equation | compartment | EC | gene rule | PMID
PE methyltransferase (1-16:1, 2-16:1), ER membrane (No2) | 3.9683e-05 prot_A0A0A8LCM1 [cytoplasm] + pmet_r_2489 [endoplasmic reticulum membrane] -> H+ [endoplasmic reticulum membrane] + S-adenosyl-L-homocysteine [endoplasmic reticulum membrane] + phosphatidyl-N-methylethanolamine (1-16:1, 2-16:1) [endoplasmic reticulum membrane] | several | - | A0A0A8LCM1_9SACH | -
cholinephosphotransferase (1-16:1, 2-16:1), ER membrane | diglyceride (1-16:1, 2-16:1) + CDP-choline -> H+ + CMP + phosphatidylcholine (1-16:1, 2-16:1) | endoplasmic reticulum membrane | 2.7.8.1, 2.7.8.2 | A0A0A8LDR5_9SACH | -
1-acyl-sn-glycerol-3-phosphate acyltransferase (1-16:1, 2-18:1), ER membrane (arm) | oleoyl-CoA + 1-acyl-sn-glycerol 3-phosphate (16:1) -> pmet_r_2335 | endoplasmic reticulum membrane | - | A0A0A8L7D0_9SACH or A0A0A8LDD9_9SACH | -
1-acyl-sn-glycerol-3-phosphate acyltransferase (1-16:1, 2-18:1), ER membrane (No1) | 0.0037037 prot_A0A0A8L7D0 [cytoplasm] + pmet_r_2335 [endoplasmic reticulum membrane] -> CoA [endoplasmic reticulum membrane] + phosphatidate (1-16:1, 2-18:1) [endoplasmic reticulum membrane] | several | - | A0A0A8L7D0_9SACH | -
1-acyl-sn-glycerol-3-phosphate acyltransferase (1-16:1, 2-18:1), ER membrane (No2) | 0.0037037 prot_A0A0A8LDD9 [cytoplasm] + pmet_r_2335 [endoplasmic reticulum membrane] -> CoA [endoplasmic reticulum membrane] + phosphatidate (1-16:1, 2-18:1) [endoplasmic reticulum membrane] | several | - | A0A0A8LDD9_9SACH | -
glycerol-3-phosphate acyltransferase (18:1), ER membrane | oleoyl-CoA + glycerol 3-phosphate -> CoA + 1-acyl-sn-glycerol 3-phosphate (18:1) | endoplasmic reticulum membrane | 2.3.1.15, 2.3.1.42 | A0A0A8L4Z5_9SACH or A0A0A8L9N6_9SACH | -
1-acyl-sn-glycerol-3-phosphate acyltransferase (1-18:1, 2-16:1), ER membrane | palmitoleoyl-CoA(4-) + 1-acyl-sn-glycerol 3-phosphate (18:1) -> CoA + phosphatidate (1-18:1, 2-16:1) | endoplasmic reticulum membrane | 2.3.1.23, 2.3.1.51 | A0A0A8LDD9_9SACH | -
1-acyl-sn-glycerol-3-phosphate acyltransferase (1-18:1, 2-18:1), ER membrane (arm) | oleoyl-CoA + 1-acyl-sn-glycerol 3-phosphate (18:1) -> pmet_r_2339 | endoplasmic reticulum membrane | - | A0A0A8L7D0_9SACH or A0A0A8LDD9_9SACH | -
1-acyl-sn-glycerol-3-phosphate acyltransferase (1-18:1, 2-18:1), ER membrane (No1) | 0.0037037 prot_A0A0A8L7D0 [cytoplasm] + pmet_r_2339 [endoplasmic reticulum membrane] -> CoA [endoplasmic reticulum membrane] + phosphatidate (1-18:1, 2-18:1) [endoplasmic reticulum membrane] | several | - | A0A0A8L7D0_9SACH | -
1-acyl-sn-glycerol-3-phosphate acyltransferase (1-18:1, 2-18:1), ER membrane (No2) | 0.0037037 prot_A0A0A8LDD9 [cytoplasm] + pmet_r_2339 [endoplasmic reticulum membrane] -> CoA [endoplasmic reticulum membrane] + phosphatidate (1-18:1, 2-18:1) [endoplasmic reticulum membrane] | several | - | A0A0A8LDD9_9SACH | -
dihydroxyacetone phosphate acyltransferase (16:1), ER membrane | palmitoleoyl-CoA(4-) + dihydroxyacetone phosphate -> CoA + acylglycerone phosphate (16:1) | endoplasmic reticulum membrane | 2.3.1.15, 2.3.1.42 | A0A0A8L4Z5_9SACH or A0A0A8L9N6_9SACH | -
dihydroxyacetone phosphate acyltransferase (18:1), ER membrane | oleoyl-CoA + dihydroxyacetone phosphate -> CoA + acylglycerone phosphate (18:1) | endoplasmic reticulum membrane | 2.3.1.15, 2.3.1.42 | A0A0A8L4Z5_9SACH or A0A0A8L9N6_9SACH | -
glycerol-3-phosphate acyltransferase (16:0), lipid particle | glycerol 3-phosphate + palmitoyl-CoA -> CoA + 1-acyl-sn-glycerol 3-phosphate (16:0) | lipid particle | 2.3.1.15, 2.3.1.42 | A0A0A8L4Z5_9SACH or A0A0A8L9N6_9SACH | -
1-acyl-sn-glycerol-3-phosphate acyltransferase (1-16:0, 2-18:1), lipid particle (arm) | oleoyl-CoA + 1-acyl-sn-glycerol 3-phosphate (16:0) -> pmet_r_2340 | lipid particle | - | A0A0A8L7D0_9SACH or A0A0A8KYY9_9SACH | -
1-acyl-sn-glycerol-3-phosphate acyltransferase (1-16:0, 2-18:1), lipid particle (No1) | 0.0037037 prot_A0A0A8L7D0 [cytoplasm] + pmet_r_2340 [lipid particle] -> CoA [lipid particle] + phosphatidate (1-16:0, 2-18:1) [lipid particle] | several | - | A0A0A8L7D0_9SACH | -
1-acyl-sn-glycerol-3-phosphate acyltransferase (1-16:0, 2-18:1), lipid particle (No2) | pmet_r_2340 [lipid particle] + 0.00015579 prot_A0A0A8KYY9 [cytoplasm] -> CoA [lipid particle] + phosphatidate (1-16:0, 2-18:1) [lipid particle] | several | - | A0A0A8KYY9_9SACH | -
glycerol-3-phosphate acyltransferase (16:1), lipid particle | glycerol 3-phosphate + palmitoleoyl-CoA(4-) -> CoA + 1-acyl-sn-glycerol 3-phosphate (16:1) | lipid particle | 2.3.1.15, 2.3.1.42 | A0A0A8L4Z5_9SACH or A0A0A8L9N6_9SACH | -
1-acyl-sn-glycerol-3-phosphate acyltransferase (1-16:1, 2-18:1), lipid particle (arm) | oleoyl-CoA + 1-acyl-sn-glycerol 3-phosphate (16:1) -> pmet_r_2341 | lipid particle | - | A0A0A8L7D0_9SACH or A0A0A8KYY9_9SACH | -
1-acyl-sn-glycerol-3-phosphate acyltransferase (1-16:1, 2-18:1), lipid particle (No1) | 0.0037037 prot_A0A0A8L7D0 [cytoplasm] + pmet_r_2341 [lipid particle] -> CoA [lipid particle] + phosphatidate (1-16:1, 2-18:1) [lipid particle] | several | - | A0A0A8L7D0_9SACH | -
1-acyl-sn-glycerol-3-phosphate acyltransferase (1-16:1, 2-18:1), lipid particle (No2) | 0.00015579 prot_A0A0A8KYY9 [cytoplasm] + pmet_r_2341 [lipid particle] -> CoA [lipid particle] + phosphatidate (1-16:1, 2-18:1) [lipid particle] | several | - | A0A0A8KYY9_9SACH | -
glycerol-3-phosphate acyltransferase (18:0), lipid particle | glycerol 3-phosphate + stearoyl-CoA -> CoA + 1-acyl-sn-glycerol 3-phosphate (18:0) | lipid particle | 2.3.1.15, 2.3.1.42 | A0A0A8L4Z5_9SACH or A0A0A8L9N6_9SACH | -
1-acyl-sn-glycerol-3-phosphate acyltransferase (1-18:0, 2-18:1), lipid particle (arm) | oleoyl-CoA + 1-acyl-sn-glycerol 3-phosphate (18:0) -> pmet_r_2342 | lipid particle | - | A0A0A8L7D0_9SACH or A0A0A8KYY9_9SACH | -
1-acyl-sn-glycerol-3-phosphate acyltransferase (1-18:0, 2-18:1), lipid particle (No1) | 0.0037037 prot_A0A0A8L7D0 [cytoplasm] + pmet_r_2342 [lipid particle] -> CoA [lipid particle] + phosphatidate (1-18:0, 2-18:1) [lipid particle] | several | - | A0A0A8L7D0_9SACH | -
1-acyl-sn-glycerol-3-phosphate acyltransferase (1-18:0, 2-18:1), lipid particle (No2) | 0.00015579 prot_A0A0A8KYY9 [cytoplasm] + pmet_r_2342 [lipid particle] -> CoA [lipid particle] + phosphatidate (1-18:0, 2-18:1) [lipid particle] | several | - | A0A0A8KYY9_9SACH | -
glycerol-3-phosphate acyltransferase (18:1), lipid particle | glycerol 3-phosphate + oleoyl-CoA -> CoA + 1-acyl-sn-glycerol 3-phosphate (18:1) | lipid particle | 2.3.1.15, 2.3.1.42 | A0A0A8L4Z5_9SACH or A0A0A8L9N6_9SACH | -
1-acyl-sn-glycerol-3-phosphate acyltransferase (1-18:1, 2-18:1), lipid particle (arm) | oleoyl-CoA + 1-acyl-sn-glycerol 3-phosphate (18:1) -> pmet_r_2343 | lipid particle | - | A0A0A8L7D0_9SACH or A0A0A8KYY9_9SACH | -
1-acyl-sn-glycerol-3-phosphate acyltransferase (1-18:1, 2-18:1), lipid particle (No1) | 0.0037037 prot_A0A0A8L7D0 [cytoplasm] + pmet_r_2343 [lipid particle] -> CoA [lipid particle] + phosphatidate (1-18:1, 2-18:1) [lipid particle] | several | - | A0A0A8L7D0_9SACH | -
1-acyl-sn-glycerol-3-phosphate acyltransferase (1-18:1, 2-18:1), lipid particle (No2) | 0.00015579 prot_A0A0A8KYY9 [cytoplasm] + pmet_r_2343 [lipid particle] -> CoA [lipid particle] + phosphatidate (1-18:1, 2-18:1) [lipid particle] | several | - | A0A0A8KYY9_9SACH | -
dihydroxyacetone phosphate acyltransferase (16:0), lipid particle | dihydroxyacetone phosphate + palmitoyl-CoA -> CoA + acylglycerone phosphate (16:0) | lipid particle | 2.3.1.15, 2.3.1.42 | A0A0A8L4Z5_9SACH or A0A0A8L9N6_9SACH | -
dihydroxyacetone phosphate acyltransferase (16:1), lipid particle | dihydroxyacetone phosphate + palmitoleoyl-CoA(4-) -> CoA + acylglycerone phosphate (16:1) | lipid particle | 2.3.1.15, 2.3.1.42 | A0A0A8L4Z5_9SACH or A0A0A8L9N6_9SACH | -
dihydroxyacetone phosphate acyltransferase (18:0), lipid particle | dihydroxyacetone phosphate + stearoyl-CoA -> CoA + acylglycerone phosphate (18:0) | lipid particle | 2.3.1.15, 2.3.1.42 | A0A0A8L4Z5_9SACH or A0A0A8L9N6_9SACH | -
dihydroxyacetone phosphate acyltransferase (18:1), lipid particle | dihydroxyacetone phosphate + oleoyl-CoA -> CoA + acylglycerone phosphate (18:1) | lipid particle | 2.3.1.15, 2.3.1.42 | A0A0A8L4Z5_9SACH or A0A0A8L9N6_9SACH | -
DGPP phosphatase (1-16:0, 2-16:1), vacuolar membrane | H2O + 1,2-diacylglycerol 3-diphosphate (1-16:0, 2-16:1) -> phosphatidate (1-16:0, 2-16:1) + phosphate + H+ | vacuolar membrane | 3.1.3.4, 3.1.3.81 | A0A0A8L2W6_9SACH | -
PA phosphatase (1-16:0, 2-16:1), vacuolar membrane | phosphatidate (1-16:0, 2-16:1) + H2O -> phosphate + diglyceride (1-16:0, 2-16:1) | vacuolar membrane | 3.1.3.4, 3.1.3.81 | A0A0A8L2W6_9SACH | -
DGPP phosphatase (1-16:1, 2-16:1), vacuolar membrane | H2O + 1,2-diacylglycerol 3-diphosphate (1-16:1, 2-16:1) -> phosphate + phosphatidate (1-16:1, 2-16:1) + H+ | vacuolar membrane | 3.1.3.4, 3.1.3.81 | A0A0A8L2W6_9SACH | -
PA phosphatase (1-16:1, 2-16:1), vacuolar membrane | H2O + phosphatidate (1-16:1, 2-16:1) -> phosphate + diglyceride (1-16:1, 2-16:1) | vacuolar membrane | 3.1.3.4, 3.1.3.81 | A0A0A8L2W6_9SACH | -
DGPP phosphatase (1-18:0, 2-16:1), vacuolar membrane | H2O + 1,2-diacylglycerol 3-diphosphate (1-18:0, 2-16:1) -> phosphate + phosphatidate (1-18:0, 2-16:1) + H+ | vacuolar membrane | 3.1.3.4, 3.1.3.81 | A0A0A8L2W6_9SACH | -
PA phosphatase (1-18:0, 2-16:1), vacuolar membrane | H2O + phosphatidate (1-18:0, 2-16:1) -> phosphate + diglyceride (1-18:0, 2-16:1) | vacuolar membrane | 3.1.3.4, 3.1.3.81 | A0A0A8L2W6_9SACH | -
DGPP phosphatase (1-18:1, 2-16:1), vacuolar membrane | H2O + 1,2-diacylglycerol 3-diphosphate (1-18:1, 2-16:1) -> phosphate + phosphatidate (1-18:1, 2-16:1) + H+ | vacuolar membrane | 3.1.3.4, 3.1.3.81 | A0A0A8L2W6_9SACH | -
PA phosphatase (1-18:1, 2-16:1), vacuolar membrane | H2O + phosphatidate (1-18:1, 2-16:1) -> phosphate + diglyceride (1-18:1, 2-16:1) | vacuolar membrane | 3.1.3.4, 3.1.3.81 | A0A0A8L2W6_9SACH | -
DGPP phosphatase (1-16:0, 2-18:1), vacuolar membrane | H2O + 1,2-diacylglycerol 3-diphosphate (1-16:0, 2-18:1) -> phosphate + phosphatidate (1-16:0, 2-18:1) + H+ | vacuolar membrane | 3.1.3.4, 3.1.3.81 | A0A0A8L2W6_9SACH | -
PA phosphatase (1-16:0, 2-18:1), vacuolar membrane | H2O + phosphatidate (1-16:0, 2-18:1) -> phosphate + diglyceride (1-16:0, 2-18:1) | vacuolar membrane | 3.1.3.4, 3.1.3.81 | A0A0A8L2W6_9SACH | -
DGPP phosphatase (1-16:1, 2-18:1), vacuolar membrane | H2O + 1,2-diacylglycerol 3-diphosphate (1-16:1, 2-18:1) -> phosphate + phosphatidate (1-16:1, 2-18:1) + H+ | vacuolar membrane | 3.1.3.4, 3.1.3.81 | A0A0A8L2W6_9SACH | -
PA phosphatase (1-16:1, 2-18:1), vacuolar membrane | H2O + phosphatidate (1-16:1, 2-18:1) -> phosphate + diglyceride (1-16:1, 2-18:1) | vacuolar membrane | 3.1.3.4, 3.1.3.81 | A0A0A8L2W6_9SACH | -
DGPP phosphatase (1-18:0, 2-18:1), vacuolar membrane | H2O + 1,2-diacylglycerol 3-diphosphate (1-18:0, 2-18:1) -> phosphate + phosphatidate (1-18:0, 2-18:1) + H+ | vacuolar membrane | 3.1.3.4, 3.1.3.81 | A0A0A8L2W6_9SACH | -
PA phosphatase (1-18:0, 2-18:1), vacuolar membrane | H2O + phosphatidate (1-18:0, 2-18:1) -> phosphate + diglyceride (1-18:0, 2-18:1) | vacuolar membrane | 3.1.3.4, 3.1.3.81 | A0A0A8L2W6_9SACH | -
DGPP phosphatase (1-18:1, 2-18:1), vacuolar membrane | H2O + 1,2-diacylglycerol 3-diphosphate (1-18:1, 2-18:1) -> phosphate + phosphatidate (1-18:1, 2-18:1) + H+ | vacuolar membrane | 3.1.3.4, 3.1.3.81 | A0A0A8L2W6_9SACH | -
PA phosphatase (1-18:1, 2-18:1), vacuolar membrane | H2O + phosphatidate (1-18:1, 2-18:1) -> phosphate + diglyceride (1-18:1, 2-18:1) | vacuolar membrane | 3.1.3.4, 3.1.3.81 | A0A0A8L2W6_9SACH | -
lysoPA phosphatase (16:0), vacuolar membrane | H2O + 1-acyl-sn-glycerol 3-phosphate (16:0) -> phosphate + 1-monoglyceride (16:0) | vacuolar membrane | 3.1.3.4, 3.1.3.81 | A0A0A8L2W6_9SACH | -
lysoPA phosphatase (16:1), vacuolar membrane | H2O + 1-acyl-sn-glycerol 3-phosphate (16:1) -> phosphate + 1-monoglyceride (16:1) | vacuolar membrane | 3.1.3.4, 3.1.3.81 | A0A0A8L2W6_9SACH | -
lysoPA phosphatase (18:0), vacuolar membrane | H2O + 1-acyl-sn-glycerol 3-phosphate (18:0) -> phosphate + 1-monoglyceride (18:0) | vacuolar membrane | 3.1.3.4, 3.1.3.81 | A0A0A8L2W6_9SACH | -
lysoPA phosphatase (18:1), vacuolar membrane | H2O + 1-acyl-sn-glycerol 3-phosphate (18:1) -> phosphate + 1-monoglyceride (18:1) | vacuolar membrane | 3.1.3.4, 3.1.3.81 | A0A0A8L2W6_9SACH | -
2-deoxy-D-arabino-heptulosonate 7-phosphate synthetase (No1) | D-erythrose 4-phosphate [mitochondrion] + H2O [mitochondrion] + phosphoenolpyruvate [mitochondrion] + 2.3742e-05 prot_A0A0A8LD49 [cytoplasm] -> 7-phospho-2-dehydro-3-deoxy-D-arabino-heptonic acid [mitochondrion] + phosphate [mitochondrion] | several | - | A0A0A8LD49_9SACH | -
2-hexaprenyl-6-methoxyphenol monooxygenase (No1) | 2-hexaprenyl-6-methoxyphenol [mitochondrion] + oxygen [mitochondrion] + 5.6689e-06 prot_A0A0A8L1B3 [cytoplasm] + 5.6689e-06 prot_A0A0A8L3K3 [cytoplasm] + 5.6689e-06 prot_A0A0A8L3V4 [cytoplasm] + 5.6689e-06 prot_A0A0A8L457 [cytoplasm] + 5.6689e-06 prot_A0A0A8L5D4 [cytoplasm] + 5.6689e-06 prot_A0A0A8L744 [cytoplasm] + 5.6689e-06 prot_A0A0A8L7P2 [cytoplasm] -> 2-hexaprenyl-6-methoxy-1,4-benzoquinone [mitochondrion] + H2O [mitochondrion] | several | - | A0A0A8L744_9SACH and A0A0A8L1B3_9SACH and A0A0A8L3V4_9SACH and A0A0A8L457_9SACH and A0A0A8L5D4_9SACH and A0A0A8L3K3_9SACH and A0A0A8L7P2_9SACH | -
2-hexaprenyl-6-methoxy-1,4-benzoquinone methyltransferase (No1) | 2-hexaprenyl-6-methoxy-1,4-benzoquinone [mitochondrion] + S-adenosyl-L-methionine [mitochondrion] + 3.9683e-05 prot_A0A0A8L1B3 [cytoplasm] + 3.9683e-05 prot_A0A0A8L3K3 [cytoplasm] + 3.9683e-05 prot_A0A0A8L3V4 [cytoplasm] + 3.9683e-05 prot_A0A0A8L457 [cytoplasm] + 3.9683e-05 prot_A0A0A8L5D4 [cytoplasm] + 3.9683e-05 prot_A0A0A8L744 [cytoplasm] + 3.9683e-05 prot_A0A0A8L7P2 [cytoplasm] -> 2-hexaprenyl-6-methoxy-3-methyl-1,4-benzoquinone [mitochondrion] + H+ [mitochondrion] + S-adenosyl-L-homocysteine [mitochondrion] | several | - | A0A0A8L744_9SACH and A0A0A8L1B3_9SACH and A0A0A8L3V4_9SACH and A0A0A8L457_9SACH and A0A0A8L5D4_9SACH and A0A0A8L3K3_9SACH and A0A0A8L7P2_9SACH | -
quinone oxidoreductase (No1) | 2-hexaprenyl-6-methoxy-3-methyl-1,4-benzoquinone [mitochondrion] + H+ [mitochondrion] + NADH [mitochondrion] + oxygen [mitochondrion] + 0.00020425 prot_A0A0A8L1B3 [cytoplasm] + 0.00020425 prot_A0A0A8L3K3 [cytoplasm] + 0.00020425 prot_A0A0A8L3V4 [cytoplasm] + 0.00020425 prot_A0A0A8L457 [cytoplasm] + 0.00020425 prot_A0A0A8L5D4 [cytoplasm] + 0.00020425 prot_A0A0A8L744 [cytoplasm] + 0.00020425 prot_A0A0A8L7P2 [cytoplasm] -> 2-hexaprenyl-5-hydroxy-6-methoxy-3-methyl-1,4-benzoquinone [mitochondrion] + H2O [mitochondrion] + NAD [mitochondrion] | several | - | A0A0A8L744_9SACH and A0A0A8L1B3_9SACH and A0A0A8L3V4_9SACH and A0A0A8L457_9SACH and A0A0A8L5D4_9SACH and A0A0A8L3K3_9SACH and A0A0A8L7P2_9SACH | -
hexaprenyldihydroxybenzoate methyltransferase (No1) | 2-hexaprenyl-5-hydroxy-6-methoxy-3-methyl-1,4-benzoquinone [mitochondrion] + H+ [mitochondrion] + S-adenosyl-L-methionine [mitochondrion] + 3.9683e-05 prot_A0A0A8L1B3 [cytoplasm] + 3.9683e-05 prot_A0A0A8L3K3 [cytoplasm] + 3.9683e-05 prot_A0A0A8L3V4 [cytoplasm] + 3.9683e-05 prot_A0A0A8L457 [cytoplasm] + 3.9683e-05 prot_A0A0A8L5D4 [cytoplasm] + 3.9683e-05 prot_A0A0A8L744 [cytoplasm] + 3.9683e-05 prot_A0A0A8L7P2 [cytoplasm] -> S-adenosyl-L-homocysteine [mitochondrion] + ubiquinol-6 [mitochondrion] | several | - | A0A0A8L744_9SACH and A0A0A8L1B3_9SACH and A0A0A8L3V4_9SACH and A0A0A8L457_9SACH and A0A0A8L5D4_9SACH and A0A0A8L3K3_9SACH and A0A0A8L7P2_9SACH | -
2-oxo-4-methyl-3-carboxypentanoate decarboxylation (No1) | (2S)-2-isopropyl-3-oxosuccinate [mitochondrion] + H+ [mitochondrion] + 2.2474e-07 prot_A0A0A8L135 [cytoplasm] -> 4-methyl-2-oxopentanoate [mitochondrion] + CO2 [mitochondrion] | several | - | A0A0A8L135_9SACH | -
acetyl-CoA synthetase nuclear (arm) | acetate + ATP + CoA -> pmet_r_0114 | nucleus | - | A0A0A8L845_9SACH or A0A0A8L7A8_9SACH | -
acetyl-CoA synthetase nuclear (No1) | 4.1708e-06 prot_A0A0A8L845 [cytoplasm] + pmet_r_0114 [nucleus] -> acetyl-CoA [nucleus] + AMP [nucleus] + diphosphate [nucleus] | several | - | A0A0A8L845_9SACH | -
acetyl-CoA synthetase nuclear (No2) | 4.1708e-06 prot_A0A0A8L7A8 [cytoplasm] + pmet_r_0114 [nucleus] -> acetyl-CoA [nucleus] + AMP [nucleus] + diphosphate [nucleus] | several | - | A0A0A8L7A8_9SACH | -
adenylate kinase (arm) | AMP + ATP -> pmet_r_0148 | cytoplasm | - | A0A0A8L4N3_9SACH or A0A0A8LCV0_9SACH | -
adenylate kinase (No1) | pmet_r_0148 + 5.5556e-06 prot_A0A0A8L4N3 -> 2 ADP | cytoplasm | - | A0A0A8L4N3_9SACH | -
adenylate kinase (No2) | pmet_r_0148 + 5.5556e-06 prot_A0A0A8LCV0 -> 2 ADP | cytoplasm | - | A0A0A8LCV0_9SACH | -
aldehyde dehydrogenase (2-phenylethanol, NAD) (arm) | H+ + NADH + phenylacetaldehyde -> pmet_r_0169 | cytoplasm | - | A0A0A8L6F5_9SACH or A0A0A8LDF2_9SACH or A0A0A8LDF2_9SACH or A0A0A8LCQ6_9SACH or A0A0A8LDF2_9SACH | -
aldehyde dehydrogenase (2-phenylethanol, NAD) (No1) | 8.0515e-06 prot_A0A0A8L6F5 + pmet_r_0169 -> 2-phenylethanol + NAD | cytoplasm | - | A0A0A8L6F5_9SACH | -
aldehyde dehydrogenase (2-phenylethanol, NAD) (No2) | 8.0515e-06 prot_A0A0A8LDF2 + pmet_r_0169 -> 2-phenylethanol + NAD | cytoplasm | - | A0A0A8LDF2_9SACH | -
aldehyde dehydrogenase (2-phenylethanol, NAD) (No3) | 8.0515e-06 prot_A0A0A8LCQ6 + pmet_r_0169 -> 2-phenylethanol + NAD | cytoplasm | - | A0A0A8LDF2_9SACH | -
catalase (No1) | 2 hydrogen peroxide + 2.2222e-09 prot_A0A0A8L4D5 -> 2 H2O + oxygen | cytoplasm | - | A0A0A8L4D5_9SACH | -
catalase (No1) | 2 hydrogen peroxide [peroxisome] + 2.2222e-09 prot_A0A0A8L6D6 [cytoplasm] -> 2 H2O [peroxisome] + oxygen [peroxisome] | several | - | A0A0A8L6D6_9SACH | -
formaldehyde dehydrogenase (No1) | formaldehyde + glutathione + NAD + 3.1458e-06 prot_A0A0A8L6F5 -> H+ + NADH + S-formylglutathione | cytoplasm | - | A0A0A8L6F5_9SACH | -
glycogen phosphorylase (No1) | glycogen + phosphate + 5.5006e-06 prot_A0A0A8LA83 -> D-glucose 1-phosphate | cytoplasm | - | A0A0A8LA83_9SACH | -
hexokinase (D-fructose:ATP) (No1) | ATP + D-fructose + 4.9781e-06 prot_A0A0A8L6Q3 -> ADP + D-fructose 6-phosphate + H+ | cytoplasm | - | A0A0A8L6Q3_9SACH | -
hexokinase (D-mannose:ATP) (No1) | ATP + D-mannose + 4.9781e-06 prot_A0A0A8L6Q3 -> ADP + D-mannose 6-phosphate + H+ | cytoplasm | - | A0A0A8L6Q3_9SACH | -
isocitrate dehydrogenase (NADP+), peroxisomal (arm) | isocitrate + NADP(+) -> pmet_r_0661 | peroxisome | - | A0A0A8L1Q0_9SACH or A0A0A8LCA9_9SACH | -
isocitrate dehydrogenase (NADP+), peroxisomal (No1) | 4.7646e-06 prot_A0A0A8L1Q0 [cytoplasm] + pmet_r_0661 [peroxisome] -> 2-oxoglutarate [peroxisome] + CO2 [peroxisome] + NADPH [peroxisome] | several | - | A0A0A8L1Q0_9SACH | -
isocitrate dehydrogenase (NADP+), peroxisomal (No2) | 4.7646e-06 prot_A0A0A8LCA9 [cytoplasm] + pmet_r_0661 [peroxisome] -> 2-oxoglutarate [peroxisome] + CO2 [peroxisome] + NADPH [peroxisome] | several | - | A0A0A8LCA9_9SACH | -
L-hydroxyproline reductase (NADP) (No1) | 1-pyrroline-3-hydroxy-5-carboxylic acid + 2 H+ + NADPH + 4.0026e-07 prot_A0A0A8L4I0 -> L-proline + NADP(+) | cytoplasm | - | A0A0A8L4I0_9SACH | -
L-threonine deaminase (No1) | L-threonine [mitochondrion] + 9.6787e-07 prot_A0A0A8LA40 [cytoplasm] -> 2-oxobutanoate [mitochondrion] + ammonium [mitochondrion] | several | - | A0A0A8LA40_9SACH | -
lanosterol synthase (No1) | (S)-2,3-epoxysqualene + 7.6947e-07 prot_A0A0A8L5B5 -> lanosterol | cytoplasm | - | A0A0A8L5B5_9SACH | -
cytochrome P450 lanosterol 14-alpha-demethylase (NADP) (No1) | 2 H+ + lanosterol + 3 NADPH + 3 oxygen + 8.1699e-05 prot_A0A0A8L650 + 8.1699e-05 prot_A0A0A8L7X3 -> 4,4-dimethyl-5alpha-cholesta-8,14,24-trien-3beta-ol + formate + 4 H2O + 3 NADP(+) | cytoplasm | - | A0A0A8L7X3_9SACH and A0A0A8L650_9SACH | -
C-14 sterol reductase | 4,4-dimethyl-5alpha-cholesta-8,14,24-trien-3beta-ol + H+ + NADPH -> 14-demethyllanosterol + NADP(+) | cytoplasm | 1.3.1.70 | A0A0A8LBA2_9SACH | -
nucleoside diphosphate kinase (No1) | ATP + dADP + 1.3323e-07 prot_A0A0A8L5X7 -> ADP + dATP | cytoplasm | - | A0A0A8L5X7_9SACH | -
nucleoside diphosphate kinase (No1) | ATP + dCDP + 1.3323e-07 prot_A0A0A8L5X7 -> ADP + dCTP | cytoplasm | - | A0A0A8L5X7_9SACH | -
nucleoside diphosphate kinase (No1) | ATP + dGDP + 1.3323e-07 prot_A0A0A8L5X7 -> ADP + dGTP | cytoplasm | - | A0A0A8L5X7_9SACH | -
nucleoside diphosphate kinase (No1) | ATP + dTDP + 2.0886e-05 prot_A0A0A8L5X7 -> ADP + dTTP | cytoplasm | - | A0A0A8L5X7_9SACH | -
nucleoside diphosphate kinase (No1) | ATP + GDP + 1.3323e-07 prot_A0A0A8L5X7 -> ADP + GTP | cytoplasm | - | A0A0A8L5X7_9SACH | -
nucleoside diphosphate kinase (No1) | ATP + IDP + 1.3323e-07 prot_A0A0A8L5X7 -> ADP + ITP | cytoplasm | - | A0A0A8L5X7_9SACH | -
nucleoside-diphosphate kinase (ATP:UDP) (No1) | ATP + UDP + 1.3323e-07 prot_A0A0A8L5X7 -> ADP + UTP | cytoplasm | - | A0A0A8L5X7_9SACH | -
porphobilinogen synthase (No1) | 2 5-aminolevulinate + 1.7253e-05 prot_A0A0A8LC25 -> H+ + 2 H2O + porphobilinogen | cytoplasm | - | A0A0A8LC25_9SACH | -
hydroxymethylbilane synthase | H2O + 4 porphobilinogen -> 4 ammonium + preuroporphyrinogen | cytoplasm | 2.5.1.61 | A0A0A8L2D5_9SACH | -
uroporphyrinogen-III synthase | preuroporphyrinogen -> H2O + uroporphyrinogen III | cytoplasm | 4.2.1.75 | A0A0A8L4I1_9SACH | -
uroporphyrinogen decarboxylase (uroporphyrinogen III) (No1) | 4 H+ + uroporphyrinogen III + 0.00087627 prot_A0A0A8LCF3 -> 4 CO2 + coproporphyrinogen III | cytoplasm | - | A0A0A8LCF3_9SACH | -
coproporphyrinogen oxidase (O2 required) | coproporphyrinogen III + 2 H+ + oxygen -> 2 CO2 + 2 H2O + protoporphyrinogen | cytoplasm | 1.3.3.3 | A0A0A8LD56_9SACH | -
proline oxidase (NAD) (No1) | FAD [mitochondrion] + L-proline [mitochondrion] + 0.00015319 prot_A0A0A8L527 [cytoplasm] -> 1-pyrroline-5-carboxylate [mitochondrion] + FADH2 [mitochondrion] | several | - | A0A0A8L527_9SACH | -
protoporphyrinogen oxidase (No1) | 3 oxygen [mitochondrion] + 2 protoporphyrinogen [mitochondrion] + 4.6296e-05 prot_A0A0A8L2V9 [cytoplasm] -> 6 H2O [mitochondrion] + 2 protoporphyrin [mitochondrion] | several | - | A0A0A8L2V9_9SACH | -
ferrochelatase (No1) | iron(2+) [mitochondrion] + protoporphyrin [mitochondrion] + 0.00092593 prot_A0A0A8LBN3 [cytoplasm] -> ferroheme b [mitochondrion] + 2 H+ [mitochondrion] | several | - | A0A0A8LBN3_9SACH | -
Heme O synthase (No1) | farnesyl diphosphate [mitochondrion] + ferroheme b [mitochondrion] + H2O [mitochondrion] + 8.4175e-05 prot_A0A0A8L4H8 [cytoplasm] -> diphosphate [mitochondrion] + heme o [mitochondrion] | several | - | A0A0A8L4H8_9SACH | -
purine-nucleoside phosphorylase (No1) | nicotinamide ribose + phosphate + 4.9603e-06 prot_A0A0A8L9Z9 + 4.9603e-06 prot_A0A0A8L2A1 + 4.9603e-06 prot_A0A0A8L4X7 -> alpha-D-ribose 1-phosphate(2-) + H+ + nicotinamide | cytoplasm | - | A0A0A8L2A1_9SACH and A0A0A8L9Z9_9SACH and A0A0A8L4X7_9SACH | -
pyrroline-5-carboxylate reductase (No1) | 1-pyrroline-5-carboxylate + 2 H+ + NADPH + 4.0026e-07 prot_A0A0A8L4I0 -> L-proline + NADP(+) | cytoplasm | - | A0A0A8L4I0_9SACH | -
S-adenosyl-L-methionine:3-hexaprenyl-4,5-dihydroxylate O-methyltransferase (No1) | 3-hexaprenyl-4,5-dihydroxybenzoic acid [mitochondrion] + S-adenosyl-L-methionine [mitochondrion] + 3.9683e-05 prot_A0A0A8L1B3 [cytoplasm] + 3.9683e-05 prot_A0A0A8L3K3 [cytoplasm] + 3.9683e-05 prot_A0A0A8L3V4 [cytoplasm] + 3.9683e-05 prot_A0A0A8L457 [cytoplasm] + 3.9683e-05 prot_A0A0A8L5D4 [cytoplasm] + 3.9683e-05 prot_A0A0A8L744 [cytoplasm] + 3.9683e-05 prot_A0A0A8L7P2 [cytoplasm] -> 3-hexaprenyl-4-hydroxy-5-methoxybenzoic acid [mitochondrion] + H+ [mitochondrion] + S-adenosyl-L-homocysteine [mitochondrion] | several | - | A0A0A8L744_9SACH and A0A0A8L1B3_9SACH and A0A0A8L3V4_9SACH and A0A0A8L457_9SACH and A0A0A8L5D4_9SACH and A0A0A8L3K3_9SACH and A0A0A8L7P2_9SACH | -
tetrahydrofolate aminomethyltransferase (No1) | 5,10-methenyl-THF [mitochondrion] + H2O [mitochondrion] + 3.0899e-07 prot_A0A0A8L2H2 [cytoplasm] + 3.0899e-07 prot_A0A0A8L4J6 [cytoplasm] + 3.0899e-07 prot_A0A0A8L6L8 [cytoplasm] + 3.0899e-07 prot_A0A0A8L8C1 [cytoplasm] -> 5-formyltetrahydrofolic acid [mitochondrion] + H+ [mitochondrion] | several | - | A0A0A8L8C1_9SACH and A0A0A8L2H2_9SACH and A0A0A8L4J6_9SACH and A0A0A8L6L8_9SACH | -
PS decarboxylase (1-16:0, 2-16:1), mitochondrial membrane (No1) | H+ [mitochondrial membrane] + phosphatidyl-L-serine (1-16:0, 2-16:1) [mitochondrial membrane] + 0.0052083 prot_A0A0A8L5X8 [cytoplasm] -> CO2 [mitochondrial membrane] + phosphatidylethanolamine (1-16:0, 2-16:1) [mitochondrial membrane] | several | - | A0A0A8L5X8_9SACH | -
PS decarboxylase (1-16:1, 2-16:1), mitochondrial membrane (No1) | H+ [mitochondrial membrane] + phosphatidyl-L-serine (1-16:1, 2-16:1) [mitochondrial membrane] + 0.0052083 prot_A0A0A8L5X8 [cytoplasm] -> CO2 [mitochondrial membrane] + phosphatidylethanolamine (1-16:1, 2-16:1) [mitochondrial membrane] | several | - | A0A0A8L5X8_9SACH | -
PS decarboxylase (1-18:0, 2-16:1), mitochondrial membrane (No1) | H+ [mitochondrial membrane] + phosphatidyl-L-serine (1-18:0, 2-16:1) [mitochondrial membrane] + 0.0052083 prot_A0A0A8L5X8 [cytoplasm] -> CO2 [mitochondrial membrane] + phosphatidylethanolamine (1-18:0, 2-16:1) [mitochondrial membrane] | several | - | A0A0A8L5X8_9SACH | -
PS decarboxylase (1-18:1, 2-16:1), mitochondrial membrane (No1) | H+ [mitochondrial membrane] + phosphatidyl-L-serine (1-18:1, 2-16:1) [mitochondrial membrane] + 0.0052083 prot_A0A0A8L5X8 [cytoplasm] -> CO2 [mitochondrial membrane] + phosphatidylethanolamine (1-18:1, 2-16:1) [mitochondrial membrane] | several | - | A0A0A8L5X8_9SACH | -
PS decarboxylase (1-16:0, 2-18:1), mitochondrial membrane (No1) | H+ [mitochondrial membrane] + phosphatidyl-L-serine (1-16:0, 2-18:1) [mitochondrial membrane] + 0.0052083 prot_A0A0A8L5X8 [cytoplasm] -> CO2 [mitochondrial membrane] + phosphatidylethanolamine (1-16:0, 2-18:1) [mitochondrial membrane] | several | - | A0A0A8L5X8_9SACH | -
PS decarboxylase (1-16:1, 2-18:1), mitochondrial membrane (No1) | H+ [mitochondrial membrane] + phosphatidyl-L-serine (1-16:1, 2-18:1) [mitochondrial membrane] + 0.0052083 prot_A0A0A8L5X8 [cytoplasm] -> CO2 [mitochondrial membrane] + phosphatidylethanolamine (1-16:1, 2-18:1) [mitochondrial membrane] | several | - | A0A0A8L5X8_9SACH | -
PS decarboxylase (1-18:0, 2-18:1), mitochondrial membrane (No1) | H+ [mitochondrial membrane] + phosphatidyl-L-serine (1-18:0, 2-18:1) [mitochondrial membrane] + 0.0052083 prot_A0A0A8L5X8 [cytoplasm] -> CO2 [mitochondrial membrane] + phosphatidylethanolamine (1-18:0, 2-18:1) [mitochondrial membrane] | several | - | A0A0A8L5X8_9SACH | -
PS decarboxylase (1-18:1, 2-18:1), mitochondrial membrane (No1) | H+ [mitochondrial membrane] + phosphatidyl-L-serine (1-18:1, 2-18:1) [mitochondrial membrane] + 0.0052083 prot_A0A0A8L5X8 [cytoplasm] -> CO2 [mitochondrial membrane] + phosphatidylethanolamine (1-18:1, 2-18:1) [mitochondrial membrane] | several | - | A0A0A8L5X8_9SACH | -
PS decarboxylase (1-16:0, 2-16:1), Golgi membrane (No1) | phosphatidyl-L-serine (1-16:0, 2-16:1) [Golgi membrane] + H+ [Golgi membrane] + 0.0052083 prot_A0A0A8LAY8 [cytoplasm] -> CO2 [Golgi membrane] + phosphatidylethanolamine (1-16:0, 2-16:1) [Golgi membrane] | several | - | A0A0A8LAY8_9SACH | -
PS decarboxylase (1-16:1, 2-16:1), Golgi membrane (No1) | H+ [Golgi membrane] + phosphatidyl-L-serine (1-16:1, 2-16:1) [Golgi membrane] + 0.0052083 prot_A0A0A8LAY8 [cytoplasm] -> CO2 [Golgi membrane] + phosphatidylethanolamine (1-16:1, 2-16:1) [Golgi membrane] | several | - | A0A0A8LAY8_9SACH | -
PS decarboxylase (1-18:0, 2-16:1), Golgi membrane (No1) | H+ [Golgi membrane] + phosphatidyl-L-serine (1-18:0, 2-16:1) [Golgi membrane] + 0.0052083 prot_A0A0A8LAY8 [cytoplasm] -> CO2 [Golgi membrane] + phosphatidylethanolamine (1-18:0, 2-16:1) [Golgi membrane] | several | - | A0A0A8LAY8_9SACH | -
PS decarboxylase (1-18:1, 2-16:1), Golgi membrane (No1) | H+ [Golgi membrane] + phosphatidyl-L-serine (1-18:1, 2-16:1) [Golgi membrane] + 0.0052083 prot_A0A0A8LAY8 [cytoplasm] -> CO2 [Golgi membrane] + phosphatidylethanolamine (1-18:1, 2-16:1) [Golgi membrane] | several | - | A0A0A8LAY8_9SACH | -
PS decarboxylase (1-16:0, 2-18:1), Golgi membrane (No1) | H+ [Golgi membrane] + phosphatidyl-L-serine (1-16:0, 2-18:1) [Golgi membrane] + 0.0052083 prot_A0A0A8LAY8 [cytoplasm] -> CO2 [Golgi membrane] + phosphatidylethanolamine (1-16:0, 2-18:1) [Golgi membrane] | several | - | A0A0A8LAY8_9SACH | -
PS decarboxylase (1-16:1, 2-18:1), Golgi membrane (No1) | H+ [Golgi membrane] + phosphatidyl-L-serine (1-16:1, 2-18:1) [Golgi membrane] + 0.0052083 prot_A0A0A8LAY8 [cytoplasm] -> CO2 [Golgi membrane] + phosphatidylethanolamine (1-16:1, 2-18:1) [Golgi membrane] | several | - | A0A0A8LAY8_9SACH | -
PS decarboxylase (1-18:0, 2-18:1), Golgi membrane (No1) | H+ [Golgi membrane] + phosphatidyl-L-serine (1-18:0, 2-18:1) [Golgi membrane] + 0.0052083 prot_A0A0A8LAY8 [cytoplasm] -> CO2 [Golgi membrane] + phosphatidylethanolamine (1-18:0, 2-18:1) [Golgi membrane] | several | - | A0A0A8LAY8_9SACH | -
PS decarboxylase (1-18:1, 2-18:1), Golgi membrane (No1) | H+ [Golgi membrane] + phosphatidyl-L-serine (1-18:1, 2-18:1) [Golgi membrane] + 0.0052083 prot_A0A0A8LAY8 [cytoplasm] -> CO2 [Golgi membrane] + phosphatidylethanolamine (1-18:1, 2-18:1) [Golgi membrane] | several | - | A0A0A8LAY8_9SACH | -
PS decarboxylase (1-16:0, 2-16:1), vacuolar membrane (No1) | phosphatidyl-L-serine (1-16:0, 2-16:1) [vacuolar membrane] + H+ [vacuolar membrane] + 0.0052083 prot_A0A0A8LAY8 [cytoplasm] -> CO2 [vacuolar membrane] + phosphatidylethanolamine (1-16:0, 2-16:1) [vacuolar membrane] | several | - | A0A0A8LAY8_9SACH | -
PS decarboxylase (1-16:1, 2-16:1), vacuolar membrane (No1) | H+ [vacuolar membrane] + phosphatidyl-L-serine (1-16:1, 2-16:1) [vacuolar membrane] + 0.0052083 prot_A0A0A8LAY8 [cytoplasm] -> CO2 [vacuolar membrane] + phosphatidylethanolamine (1-16:1, 2-16:1) [vacuolar membrane] | several | - | A0A0A8LAY8_9SACH | -
PS decarboxylase (1-18:0, 2-16:1), vacuolar membrane (No1) | H+ [vacuolar membrane] + phosphatidyl-L-serine (1-18:0, 2-16:1) [vacuolar membrane] + 0.0052083 prot_A0A0A8LAY8 [cytoplasm] -> CO2 [vacuolar membrane] + phosphatidylethanolamine (1-18:0, 2-16:1) [vacuolar membrane] | several | - | A0A0A8LAY8_9SACH | -
PS decarboxylase (1-18:1, 2-16:1), vacuolar membrane (No1) | H+ [vacuolar membrane] + phosphatidyl-L-serine (1-18:1, 2-16:1) [vacuolar membrane] + 0.0052083 prot_A0A0A8LAY8 [cytoplasm] -> CO2 [vacuolar membrane] + phosphatidylethanolamine (1-18:1, 2-16:1) [vacuolar membrane] | several | - | A0A0A8LAY8_9SACH | -
PS decarboxylase (1-16:0, 2-18:1), vacuolar membrane (No1) | H+ [vacuolar membrane] + phosphatidyl-L-serine (1-16:0, 2-18:1) [vacuolar membrane] + 0.0052083 prot_A0A0A8LAY8 [cytoplasm] -> CO2 [vacuolar membrane] + phosphatidylethanolamine (1-16:0, 2-18:1) [vacuolar membrane] | several | - | A0A0A8LAY8_9SACH | -
PS decarboxylase (1-16:1, 2-18:1), vacuolar membrane (No1) | H+ [vacuolar membrane] + phosphatidyl-L-serine (1-16:1, 2-18:1) [vacuolar membrane] + 0.0052083 prot_A0A0A8LAY8 [cytoplasm] -> CO2 [vacuolar membrane] + phosphatidylethanolamine (1-16:1, 2-18:1) [vacuolar membrane] | several | - | A0A0A8LAY8_9SACH | -
PS decarboxylase (1-18:0, 2-18:1), vacuolar membrane (No1) | H+ [vacuolar membrane] + phosphatidyl-L-serine (1-18:0, 2-18:1) [vacuolar membrane] + 0.0052083 prot_A0A0A8LAY8 [cytoplasm] -> CO2 [vacuolar membrane] + phosphatidylethanolamine (1-18:0, 2-18:1) [vacuolar membrane] | several | - | A0A0A8LAY8_9SACH | -
PS decarboxylase (1-18:1, 2-18:1), vacuolar membrane (No1) | H+ [vacuolar membrane] + phosphatidyl-L-serine (1-18:1, 2-18:1) [vacuolar membrane] + 0.0052083 prot_A0A0A8LAY8 [cytoplasm] -> CO2 [vacuolar membrane] + phosphatidylethanolamine (1-18:1, 2-18:1) [vacuolar membrane] | several | - | A0A0A8LAY8_9SACH | -
PC phospholipase D (1-16:0, 2-16:1), cell envelope (No1) | phosphatidylcholine (1-16:0, 2-16:1) [cell envelope] + H2O [cell envelope] + 0.00029869 prot_A0A0A8LBA1 [cytoplasm] -> choline [cell envelope] + H+ [cell envelope] + phosphatidate (1-16:0, 2-16:1) [cell envelope] | several | - | A0A0A8LBA1_9SACH | -
PC phospholipase D (1-16:1, 2-16:1), cell envelope (No1) | H2O [cell envelope] + phosphatidylcholine (1-16:1, 2-16:1) [cell envelope] + 0.00029869 prot_A0A0A8LBA1 [cytoplasm] -> choline [cell envelope] + H+ [cell envelope] + phosphatidate (1-16:1, 2-16:1) [cell envelope] | several | - | A0A0A8LBA1_9SACH | -
PC phospholipase D (1-18:0, 2-16:1), cell envelope (No1) | H2O [cell envelope] + phosphatidylcholine (1-18:0, 2-16:1) [cell envelope] + 0.00029869 prot_A0A0A8LBA1 [cytoplasm] -> choline [cell envelope] + H+ [cell envelope] + phosphatidate (1-18:0, 2-16:1) [cell envelope] | several | - | A0A0A8LBA1_9SACH | -
PC phospholipase D (1-18:1, 2-16:1), cell envelope (No1) | H2O [cell envelope] + phosphatidylcholine (1-18:1, 2-16:1) [cell envelope] + 0.00029869 prot_A0A0A8LBA1 [cytoplasm] -> choline [cell envelope] + H+ [cell envelope] + phosphatidate (1-18:1, 2-16:1) [cell envelope] | several | - | A0A0A8LBA1_9SACH | -
PC phospholipase D (1-16:0, 2-18:1), cell envelope (No1) | H2O [cell envelope] + phosphatidylcholine (1-16:0, 2-18:1) [cell envelope] + 0.00029869 prot_A0A0A8LBA1 [cytoplasm] -> choline [cell envelope] + H+ [cell envelope] + phosphatidate (1-16:0, 2-18:1) [cell envelope] | several | - | A0A0A8LBA1_9SACH | -
PC phospholipase D (1-16:1, 2-18:1), cell envelope (No1) | H2O [cell envelope] + phosphatidylcholine (1-16:1, 2-18:1) [cell envelope] + 0.00029869 prot_A0A0A8LBA1 [cytoplasm] -> choline [cell envelope] + H+ [cell envelope] + phosphatidate (1-16:1, 2-18:1) [cell envelope] | several | - | A0A0A8LBA1_9SACH | -
PC phospholipase D (1-18:0, 2-18:1), cell envelope (No1) | H2O [cell envelope] + phosphatidylcholine (1-18:0, 2-18:1) [cell envelope] + 0.00029869 prot_A0A0A8LBA1 [cytoplasm] -> choline [cell envelope] + H+ [cell envelope] + phosphatidate (1-18:0, 2-18:1) [cell envelope] | several | - | A0A0A8LBA1_9SACH | -
PC phospholipase D (1-18:1, 2-18:1), cell envelope (No1) | H2O [cell envelope] + phosphatidylcholine (1-18:1, 2-18:1) [cell envelope] + 0.00029869 prot_A0A0A8LBA1 [cytoplasm] -> choline [cell envelope] + H+ [cell envelope] + phosphatidate (1-18:1, 2-18:1) [cell envelope] | several | - | A0A0A8LBA1_9SACH | -
TAG lipase (1-16:0, 2-16:1, 3-16:0), lipid particle (arm) | triglyceride (1-16:0, 2-16:1, 3-16:0) + H2O -> pmet_r_3264 | lipid particle | - | A0A0A8LAC7_9SACH or A0A0A8KYY9_9SACH or A0A0A8KZ20_9SACH or A0A0A8L222_9SACH | -
TAG lipase (1-16:0, 2-16:1, 3-16:0), lipid particle (No1) | pmet_r_3264 [lipid particle] + 0.00015579 prot_A0A0A8LAC7 [cytoplasm] -> H+ [lipid particle] + palmitate [lipid particle] + diglyceride (1-16:0, 2-16:1) [lipid particle] | several | - | A0A0A8LAC7_9SACH | -
TAG lipase (1-16:0, 2-16:1, 3-16:0), lipid particle (No2) | 0.00015579 prot_A0A0A8KYY9 [cytoplasm] + pmet_r_3264 [lipid particle] -> H+ [lipid particle] + palmitate [lipid particle] + diglyceride (1-16:0, 2-16:1) [lipid particle] | several | - | A0A0A8KYY9_9SACH | -
TAG lipase (1-16:0, 2-16:1, 3-16:0), lipid particle (No3) | pmet_r_3264 [lipid particle] + 0.00015579 prot_A0A0A8KZ20 [cytoplasm] -> H+ [lipid particle] + palmitate [lipid particle] + diglyceride (1-16:0, 2-16:1) [lipid particle] | several | - | A0A0A8KZ20_9SACH | -
TAG lipase (1-16:0, 2-16:1, 3-16:0), lipid particle (No4) | pmet_r_3264 [lipid particle] + 0.00015579 prot_A0A0A8L222 [cytoplasm] -> H+ [lipid particle] + palmitate [lipid particle] + diglyceride (1-16:0, 2-16:1) [lipid particle] | several | - | A0A0A8L222_9SACH | -